allOutput (diCenzo-GC/S_meliloti_pSymA_swapping): Fructose and mannose metabolism
Organism: an organism or community that the file does not name
8 reactions and 11 genes.
The model file names no subsystems; reactions are grouped by the subsystem or pathway that their identifiers have in BiGG, VMH, KEGG or MetaCyc, so a group may be only a fragment of its pathway.

1. GDP:D-mannose-1-phosphate guanylyltransferase, EC 2.7.7.22
   D-Mannose1-phosphate + GDP <-> H+ + Phosphate + GDP-mannose  (cytosol)
   Genes: Annotated_BL225C.CDS.12720

2. L-Rhamnose ketol-isomerase, EC 5.3.1.14
   L-Rhamnose <-> L-Rhamnulose  (cytosol)
   Genes: Annotated_BL225C.CDS.7377

3. ATP:L-rhamnulose 1-phosphotransferase, EC 2.7.1.5
   ATP + L-Rhamnulose <-> ADP + L-Rhamnulose 1-phosphate  (cytosol)
   Genes: Annotated_BL225C.CDS.12909

4. L-Rhamnulose-1-phosphate lactaldehyde-lyase, EC 4.1.2.19
   L-Rhamnulose 1-phosphate <-> Glycerone-phosphate + L-Lactaldehyde  (cytosol)
   Genes: Annotated_BL225C.CDS.7378 and Annotated_BL225C.CDS.7378

5. D-Fructose 1-phosphate D-glyceraldehyde-3-phosphate-lyase, EC 4.1.2.13
   D-fructose-1-phosphate <-> Glycerone-phosphate + D-Glyceraldehyde  (cytosol)
   Genes: Annotated_BL225C.CDS.12532 or Annotated_BL225C.CDS.13180

6. ATP:L-rhamnulose 1-phosphotransferase, EC 2.7.1.5
   ATP + L-Rhamnulose <-> ADP + L-Rhamnulose 1-phosphate  (cytosol)
   Genes: Annotated_BL225C.CDS.7385

7. D-Mannitol:NAD+ 2-oxidoreductase, EC 1.1.1.11, 1.1.1.124, 1.1.1.138
   NAD + D-Mannitol <-> NADH + H+ + D-Fructose  (cytosol)
   Genes: Annotated_BL225C.CDS.9398

8. D-Glucitol:NAD+ 2-oxidoreductase, EC 1.1.1.124, 1.1.1.138, 1.1.1.14
   NAD + Sorbitol <-> NADH + H+ + D-Fructose  (cytosol)
   Genes: Annotated_BL225C.CDS.11792 or Annotated_BL225C.CDS.10264 or Annotated_BL225C.CDS.8385